Pathway: Biosynthesis of cofactors - Onychostruthus taczanowskii (white-rumped snowfinch)
KEGG pathway otc01240
Organism: Onychostruthus taczanowskii (white-rumped snowfinch) (Eukaryotes > Animals > Birds > Passeriformes)
Derived from the reference map by orthology, which does not show that the pathway is active here.
Class: Pathway map

## Heme biosynthesis, animals and fungi, glycine => heme (module M00868, complete in this genome)
(1) Glycine => 5-Aminolevulinate. Succinyl-CoA + Glycine <=> 5-Aminolevulinate + CoA + CO2 (R00830, EC 2.3.1.37). Catalysed by 5-aminolevulinate synthase: 121337215, ALAS1 (121347367).
(2) 5-Aminolevulinate => Porphobilinogen. 2 5-Aminolevulinate <=> Porphobilinogen + 2 H2O (R00036, EC 4.2.1.24). Catalysed by porphobilinogen synthase: ALAD (121337093).
(3) Porphobilinogen => Hydroxymethylbilane. 4 Porphobilinogen + H2O <=> Hydroxymethylbilane + 4 Ammonia (R00084, EC 2.5.1.61). Catalysed by hydroxymethylbilane synthase: HMBS (121340788).
(4) Hydroxymethylbilane => Uroporphyrinogen III. Hydroxymethylbilane <=> Uroporphyrinogen III + H2O (R03165, EC 4.2.1.75). Catalysed by uroporphyrinogen-III synthase: UROS (121341827).
(5) Uroporphyrinogen III => Coproporphyrinogen III. Uroporphyrinogen III <=> Coproporphyrinogen III + 4 CO2 (R03197, EC 4.1.1.37). Catalysed by uroporphyrinogen decarboxylase: UROD (121345157).
(6) Coproporphyrinogen III => Protoporphyrinogen IX. Coproporphyrinogen III + Oxygen <=> Protoporphyrinogen IX + 2 CO2 + 2 H2O (R03220, EC 1.3.3.3). Catalysed by coproporphyrinogen III oxidase: CPOX (121339308).
(7) Protoporphyrinogen IX => Protoporphyrin. Protoporphyrinogen IX + 3 Oxygen <=> Protoporphyrin + 3 Hydrogen peroxide (R03222, EC 1.3.3.4). Catalysed by protoporphyrinogen/coproporphyrinogen III oxidase: PPOX (121335650).
(8) Protoporphyrin => Heme. Protoporphyrin + Fe2+ <=> Heme + 2 H+ (R00310, EC 4.98.1.1). Catalysed by protoporphyrin/coproporphyrin ferrochelatase: FECH (121335566).

## NAD biosynthesis, tryptophan => quinolinate => NAD (module M00912, complete in this genome)
(1) L-Tryptophan => L-Formylkynurenine. L-Tryptophan + Oxygen <=> L-Formylkynurenine (R00678, EC 1.13.11.11, 1.13.11.52). Catalysed by tryptophan 2,3-dioxygenase: TDO2 (121331368); indoleamine 2,3-dioxygenase: 121346780.
(2) L-Formylkynurenine => L-Kynurenine. L-Formylkynurenine + H2O <=> Formate + L-Kynurenine (R01959, EC 3.5.1.9). Catalysed by arylformamidase: AFMID (121338331).
(3) L-Kynurenine => 3-Hydroxy-L-kynurenine. L-Kynurenine + Oxygen + NADPH + H+ <=> 3-Hydroxy-L-kynurenine + NADP+ + H2O (R01960, EC 1.14.13.9). Catalysed by kynurenine 3-monooxygenase: KMO (121332054).
(4) 3-Hydroxy-L-kynurenine => 3-Hydroxyanthranilate. 3-Hydroxy-L-kynurenine + H2O <=> 3-Hydroxyanthranilate + L-Alanine (R02668, EC 3.7.1.3). Catalysed by kynureninase: KYNU (121337642).
(5) 3-Hydroxyanthranilate => 2-Amino-3-carboxymuconate semialdehyde. 3-Hydroxyanthranilate + Oxygen <=> 2-Amino-3-carboxymuconate semialdehyde (R02665, EC 1.13.11.6). Catalysed by 3-hydroxyanthranilate 3,4-dioxygenase: HAAO (121340677).
(6) 2-Amino-3-carboxymuconate semialdehyde => Quinolinate. Quinolinate + H2O <=> 2-Amino-3-carboxymuconate semialdehyde (R04293). Non-enzymatic.
(7) Quinolinate => Nicotinate D-ribonucleotide. Nicotinate D-ribonucleotide + Diphosphate + CO2 <=> Quinolinate + 5-Phospho-alpha-D-ribose 1-diphosphate (R03348, EC 2.4.2.19). Catalysed by nicotinate-nucleotide pyrophosphorylase (carboxylating): QPRT (121334903).
(8) Nicotinate D-ribonucleotide => Deamino-NAD+. ATP + Nicotinate D-ribonucleotide <=> Diphosphate + Deamino-NAD+ (R03005, EC 2.7.7.1, 2.7.7.18). Catalysed by nicotinamide mononucleotide adenylyltransferase: NMNAT3 (121342093), NMNAT1 (121343956), NMNAT2 (121344606).
(9) Deamino-NAD+ => NAD+. ATP + Deamino-NAD+ + L-Glutamine + H2O <=> AMP + Diphosphate + NAD+ + L-Glutamate (R00257, EC 6.3.5.1). Catalysed by NAD+ synthase (glutamine-hydrolysing): NADSYN1 (121339926).

## Ubiquinone biosynthesis, eukaryotes, 4-hydroxybenzoate + polyprenyl-PP => ubiquinone (module M00128, complete in this genome)
(1) 4-Hydroxybenzoate + all-trans-Polyprenyl diphosphate => 4-Hydroxy-3-polyprenylbenzoate. all-trans-Polyprenyl diphosphate + 4-Hydroxybenzoate <=> 4-Hydroxy-3-polyprenylbenzoate + Diphosphate (R05000, EC 2.5.1.39). Catalysed by 4-hydroxybenzoate polyprenyltransferase: COQ2 (121339839).
(2) 4-Hydroxy-3-polyprenylbenzoate => 3,4-Dihydroxy-5-polyprenylbenzoate. 4-Hydroxy-3-polyprenylbenzoate + 2 Reduced [2Fe-2S] ferredoxin + Oxygen + 2 H+ <=> 3,4-Dihydroxy-5-polyprenylbenzoate + 2 Oxidized [2Fe-2S] ferredoxin + H2O (R08770, EC 1.14.15.45). Catalysed by 4-hydroxy-3-polyprenylbenzoate 5-hydroxylase / 2-methoxy-6-polyprenylphenol 4-hydroxylase: COQ6 (121331856).
(3) 3,4-Dihydroxy-5-polyprenylbenzoate => 3-Methoxy-4-hydroxy-5-polyprenylbenzoate. 3,4-Dihydroxy-5-polyprenylbenzoate + S-Adenosyl-L-methionine <=> 3-Methoxy-4-hydroxy-5-polyprenylbenzoate + S-Adenosyl-L-homocysteine (R08771, EC 2.1.1.114). Catalysed by polyprenyldihydroxybenzoate methyltransferase / 3-demethylubiquinol 3-O-methyltransferase: COQ3 (121341436).
(4) 3-Methoxy-4-hydroxy-5-polyprenylbenzoate => 2-Polyprenyl-6-methoxyphenol. 3-Methoxy-4-hydroxy-5-polyprenylbenzoate <=> 2-Polyprenyl-6-methoxyphenol + CO2 (R08772, EC 4.1.1.130). Catalysed by 4-hydroxy-3-methoxy-5-polyprenylbenzoate decarboxylase: COQ4 (121336992).
(5) 2-Polyprenyl-6-methoxyphenol => 2-Methoxy-6-all-trans-polyprenyl-1,4-benzoquinol. 2-Polyprenyl-6-methoxyphenol + 2 Reduced [2Fe-2S] ferredoxin + Oxygen + 2 H+ <=> 2-Methoxy-6-all-trans-polyprenyl-1,4-benzoquinol + 2 Oxidized [2Fe-2S] ferredoxin + H2O (R13426, EC 1.14.15.46). Catalysed by 4-hydroxy-3-polyprenylbenzoate 5-hydroxylase / 2-methoxy-6-polyprenylphenol 4-hydroxylase: COQ6.
(6) 2-Methoxy-6-all-trans-polyprenyl-1,4-benzoquinol => 5-Methoxy-2-methyl-3-(all-trans-polyprenyl)benzene-1,4-diol. S-Adenosyl-L-methionine + 2-Methoxy-6-all-trans-polyprenyl-1,4-benzoquinol <=> S-Adenosyl-L-homocysteine + 5-Methoxy-2-methyl-3-(all-trans-polyprenyl)benzene-1,4-diol (R09737, EC 2.1.1.201). Catalysed by 2-methoxy-6-polyprenyl-1,4-benzoquinol methylase: COQ5 (121344421).
(7) 5-Methoxy-2-methyl-3-(all-trans-polyprenyl)benzene-1,4-diol => 2-Polyprenyl-3-methyl-6-methoxy-1,4-benzoquinone. Reaction R13456. No gene is listed for this step.
(8) 2-Polyprenyl-3-methyl-6-methoxy-1,4-benzoquinone => 2-Polyprenyl-3-methyl-5-hydroxy-6-methoxy-1,4-benzoquinone. 2-Polyprenyl-3-methyl-6-methoxy-1,4-benzoquinone + NADH + Oxygen <=> 2-Polyprenyl-3-methyl-5-hydroxy-6-methoxy-1,4-benzoquinone + NAD+ + H2O (R13408, EC 1.14.13.253). Catalysed by 3-demethoxyubiquinone 3-hydroxylase (NADH): COQ7 (121334663).
(9) 2-Polyprenyl-3-methyl-5-hydroxy-6-methoxy-1,4-benzoquinone => Ubiquinone. 2-Polyprenyl-3-methyl-5-hydroxy-6-methoxy-1,4-benzoquinone + S-Adenosyl-L-methionine <=> Ubiquinone + S-Adenosyl-L-homocysteine (R08781, EC 2.1.1.64). Catalysed by polyprenyldihydroxybenzoate methyltransferase / 3-demethylubiquinol 3-O-methyltransferase: COQ3.

## Ascorbate biosynthesis, animals, glucose-1P => ascorbate (module M00129, complete in this genome)
(1) D-Glucose 1-phosphate => UDP-glucose. UTP + D-Glucose 1-phosphate <=> Diphosphate + UDP-glucose (R00289, EC 2.7.7.9). Catalysed by UTP--glucose-1-phosphate uridylyltransferase: UGP2 (121335908).
(2) UDP-glucose => UDP-glucuronate. UDP-glucose + H2O + 2 NAD+ <=> UDP-glucuronate + 2 NADH + 2 H+ (R00286, EC 1.1.1.22). Catalysed by UDPglucose 6-dehydrogenase: UGDH (121335210).
(3) UDP-glucuronate => beta-D-Glucuronoside. UDP-glucuronate + ROH <=> UDP + beta-D-Glucuronoside (R01383, EC 2.4.1.17). Catalysed by glucuronosyltransferase: 121333677, 121333681, 121333682, 121333683, 121333684, 121333685, 121333686, 121333687, 121333688, 121342958, 121342959, 121348458.
(4) beta-D-Glucuronoside => D-Glucuronate. H2O + beta-D-Glucuronoside <=> D-Glucuronate + Alcohol (R01478, EC 3.2.1.31). Catalysed by beta-glucuronidase: GUSB (121345748).
(5) D-Glucuronate => L-Gulonate. L-Gulonate + NADP+ <=> D-Glucuronate + NADPH + H+ (R01481, EC 1.1.1.2). Catalysed by alcohol dehydrogenase (NADP+): AKR1A1 (121345067).
(6) L-Gulonate => L-Gulono-1,4-lactone. L-Gulono-1,4-lactone + H2O <=> L-Gulonate (R02933, EC 3.1.1.17). Catalysed by gluconolactonase: 121345313, 121345314.
(7) L-Gulono-1,4-lactone => Ascorbate. L-Gulono-1,4-lactone + Oxygen <=> L-xylo-Hexulonolactone + Hydrogen peroxide (R03184, EC 1.1.3.8). Catalysed by L-gulonolactone oxidase: 121341613. Then: Ascorbate <=> L-xylo-Hexulonolactone (R00647). Non-enzymatic. Alternatively: L-Gulono-1,4-lactone + Oxygen <=> Ascorbate + Hydrogen peroxide (R10053, EC 1.1.3.8). Catalysed by L-gulonolactone oxidase: 121341613.

## Adenine ribonucleotide biosynthesis, IMP => ADP,ATP (module M00049, complete in this genome)
(1) IMP => N6-(1,2-Dicarboxyethyl)-AMP. GTP + IMP + L-Aspartate <=> GDP + Orthophosphate + N6-(1,2-Dicarboxyethyl)-AMP (R01135, EC 6.3.4.4). Catalysed by adenylosuccinate synthase: ADSS1 (121333872), ADSS2 (121335780).
(2) N6-(1,2-Dicarboxyethyl)-AMP => AMP. N6-(1,2-Dicarboxyethyl)-AMP <=> Fumarate + AMP (R01083, EC 4.3.2.2). Catalysed by adenylosuccinate lyase: ADSL (121342461).
(3) AMP => ADP. ATP + AMP <=> 2 ADP (R00127, EC 2.7.4.3). Catalysed by adenylate kinase: AK8 (121336851), AK1 (121337068), AK2 (121342817), AK7 (121343082), AK5 (121344943), AK4 (121345208); adenylate kinase: AK6 (121347757); adenylate/nucleoside-diphosphate kinase: AK9 (121341396). Alternatively: Nucleoside triphosphate + AMP <=> NDP + ADP (R00333, EC 2.7.4.10). Catalysed by nucleoside-triphosphate--adenylate kinase: AK3 (121332003).
(4) ADP => ATP. ATP + NDP <=> ADP + Nucleoside triphosphate (R00331, EC 2.7.4.6). Catalysed by nucleoside-diphosphate kinase: NME4 (121337077), NME3 (121337111), NME6 (121337183), 121338370, 121338430, NME7 (121339362); adenylate/nucleoside-diphosphate kinase: AK9.

## Pyrimidine ribonucleotide biosynthesis, UMP => UDP/UTP,CDP/CTP (module M00052, complete in this genome)
(1) UMP <=> UDP. ATP + UMP <=> ADP + UDP (R00158, EC 2.7.4.14). Catalysed by UMP-CMP kinase: CMPK1 (121345041); UMP-CMP kinase 2, mitochondrial: CMPK2 (121344282).
(2) UDP <=> UTP. ATP + UDP <=> ADP + UTP (R00156, EC 2.7.4.6). Catalysed by nucleoside-diphosphate kinase: NME4, NME3, NME6, 121338370, 121338430, NME7; adenylate/nucleoside-diphosphate kinase: AK9.
(3) UTP => CTP. ATP + UTP + Ammonia <=> ADP + Orthophosphate + CTP (R00571, EC 6.3.4.2). Catalysed by CTP synthase: CTPS2 (121333412), CTPS1 (121342857). Alternatively: ATP + UTP + L-Glutamine + H2O <=> ADP + Orthophosphate + CTP + L-Glutamate (R00573, EC 6.3.4.2). Catalysed by CTP synthase: CTPS2, CTPS1.
(4) CTP <=> CDP. ATP + CDP <=> ADP + CTP (R00570, EC 2.7.4.6). Catalysed by nucleoside-diphosphate kinase: NME4, NME3, NME6, 121338370, 121338430, NME7; adenylate/nucleoside-diphosphate kinase: AK9.

## C1-unit interconversion, eukaryotes (module M00141, complete in this genome)
(1) Tetrahydrofolate => 5,10-Methylenetetrahydrofolate. 5,10-Methylenetetrahydrofolate + Glycine + H2O <=> Tetrahydrofolate + L-Serine (R00945, EC 2.1.2.1). Catalysed by glycine hydroxymethyltransferase: SHMT2 (121334263), SHMT1 (121334489).
(2) 5,10-Methylenetetrahydrofolate <=> 5,10-Methenyltetrahydrofolate. 5,10-Methylenetetrahydrofolate + NADP+ <=> 5,10-Methenyltetrahydrofolate + NADPH (R01220, EC 1.5.1.5). Catalysed by methylenetetrahydrofolate dehydrogenase (NADP+) / methenyltetrahydrofolate cyclohydrolase / formyltetrahydrofolate synthetase: MTHFD1 (121333550). Alternatively: 5,10-Methylenetetrahydrofolate + NAD+ <=> 5,10-Methenyltetrahydrofolate + NADH (R01218, EC 1.5.1.15). Catalysed by methylenetetrahydrofolate dehydrogenase(NAD+) / 5,10-methenyltetrahydrofolate cyclohydrolase: MTHFD2 (121336009), 121348048.
(3) 5,10-Methenyltetrahydrofolate <=> 10-Formyltetrahydrofolate. 5,10-Methenyltetrahydrofolate + H2O <=> 10-Formyltetrahydrofolate + H+ (R01655, EC 3.5.4.9). Catalysed by methylenetetrahydrofolate dehydrogenase (NADP+) / methenyltetrahydrofolate cyclohydrolase / formyltetrahydrofolate synthetase: MTHFD1; methylenetetrahydrofolate dehydrogenase(NAD+) / 5,10-methenyltetrahydrofolate cyclohydrolase: MTHFD2, 121348048.
(4) 10-Formyltetrahydrofolate => Tetrahydrofolate. Tetrahydrofolate + Formate + ATP <=> ADP + Orthophosphate + 10-Formyltetrahydrofolate (R00943, EC 6.3.4.3). Catalysed by methylenetetrahydrofolate dehydrogenase (NADP+) / methenyltetrahydrofolate cyclohydrolase / formyltetrahydrofolate synthetase: MTHFD1; monofunctional C1-tetrahydrofolate synthase, mitochondrial: MTHFD1L (121346245).

## Coenzyme A biosynthesis, pantothenate => CoA (module M00120, complete in this genome)
(1) Pantothenate => D-4'-Phosphopantothenate. ATP + Pantothenate <=> ADP + D-4'-Phosphopantothenate (R03018, EC 2.7.1.33). Catalysed by type II pantothenate kinase: PANK3 (121332209), PANK2 (121334967), PANK1 (121341616).
(2) D-4'-Phosphopantothenate => (R)-4'-Phosphopantothenoyl-L-cysteine. ATP + D-4'-Phosphopantothenate + L-Cysteine <=> AMP + Diphosphate + (R)-4'-Phosphopantothenoyl-L-cysteine (R04230, EC 6.3.2.51). Catalysed by phosphopantothenate---cysteine ligase (ATP): PPCS (121343922).
(3) (R)-4'-Phosphopantothenoyl-L-cysteine => Pantetheine 4'-phosphate. (R)-4'-Phosphopantothenoyl-L-cysteine <=> Pantetheine 4'-phosphate + CO2 (R03269, EC 4.1.1.36). Catalysed by phosphopantothenoylcysteine decarboxylase: PPCDC (121343660).
(4) Pantetheine 4'-phosphate => Dephospho-CoA. ATP + Pantetheine 4'-phosphate <=> Diphosphate + Dephospho-CoA (R03035, EC 2.7.7.3). Catalysed by phosphopantetheine adenylyltransferase / dephospho-CoA kinase: COASY (121347673).
(5) Dephospho-CoA => CoA. ATP + Dephospho-CoA <=> ADP + CoA (R00130, EC 2.7.1.24). Catalysed by phosphopantetheine adenylyltransferase / dephospho-CoA kinase: COASY.

## Molybdenum cofactor biosynthesis, GTP => molybdenum cofactor (module M00880, complete in this genome)
(1) GTP => (8S)-3',8-Cyclo-7,8-dihydroguanosine 5'-triphosphate. GTP + S-Adenosyl-L-methionine + Reduced acceptor <=> (8S)-3',8-Cyclo-7,8-dihydroguanosine 5'-triphosphate + 5'-Deoxyadenosine + L-Methionine + Acceptor (R09394, EC 4.1.99.22). Catalysed by GTP 3',8-cyclase / cyclic pyranopterin monophosphate synthase: MOCS1 (121335731).
(2) (8S)-3',8-Cyclo-7,8-dihydroguanosine 5'-triphosphate => Precursor Z. (8S)-3',8-Cyclo-7,8-dihydroguanosine 5'-triphosphate + H2O <=> Precursor Z + Diphosphate (R11372, EC 4.6.1.17). Catalysed by GTP 3',8-cyclase / cyclic pyranopterin monophosphate synthase: MOCS1.
(3) Precursor Z => Molybdopterin. Precursor Z + 2 Thiocarboxy-[sulfur-carrier protein] <=> Molybdopterin + 2 Sulfur-carrier protein (R09395, EC 2.8.1.12). Catalysed by molybdopterin synthase catalytic subunit: 121346634.
(4) Molybdopterin => Adenylated molybdopterin. ATP + Molybdopterin <=> Diphosphate + Adenylated molybdopterin (R09726, EC 2.7.7.75). Catalysed by gephyrin: GPHN (121331936).
(5) Adenylated molybdopterin => Molybdoenzyme molybdenum cofactor. Adenylated molybdopterin + Molybdate <=> Molybdoenzyme molybdenum cofactor + AMP + H2O (R09735, EC 2.10.1.1). Catalysed by gephyrin: GPHN.

## Lipoic acid biosynthesis, animals and bacteria, octanoyl-ACP => dihydrolipoyl-H => dihydrolipoyl-E2 (module M00883, complete in this genome)
(1) Octanoyl-[acp] => [Glycine cleavage system H]-N6-octanoyl-L-lysine. Octanoyl-[acp] + Glycine cleavage system H <=> [Glycine cleavage system H]-N6-octanoyl-L-lysine + Acyl-carrier protein (R12428, EC 2.3.1.181). Catalysed by lipoyl(octanoyl) transferase 2: LIPT2 (121333622).
(2) [Glycine cleavage system H]-N6-octanoyl-L-lysine => Dihydrolipoylprotein. [Glycine cleavage system H]-N6-octanoyl-L-lysine + [Fe-S] cluster scaffold protein carrying a [4Fe-4S]2+ cluster + 2 S-Adenosyl-L-methionine + 2 Reduced [2Fe-2S] ferredoxin + 8 H+ <=> Dihydrolipoylprotein + [Fe-S] cluster scaffold protein + 2 Hydrogen sulfide + 4 Fe2+ + 2 L-Methionine + 2 5'-Deoxyadenosine + 2 Oxidized [2Fe-2S] ferredoxin (R12424, EC 2.8.1.8). Catalysed by lipoyl synthase: LIAS (121335099).
(3) Dihydrolipoylprotein => Enzyme N6-(dihydrolipoyl)lysine. Dihydrolipoylprotein + Lipoyl-carrier protein E2 <=> Glycine cleavage system H + Enzyme N6-(dihydrolipoyl)lysine (R12432, EC 2.3.1.204). Catalysed by lipoyltransferase 1: LIPT1 (121343165).

## Glutathione biosynthesis, glutamate => glutathione (module M00118, complete in this genome)
(1) L-Glutamate => gamma-L-Glutamyl-L-cysteine. ATP + L-Glutamate + L-Cysteine <=> ADP + Orthophosphate + gamma-L-Glutamyl-L-cysteine (R00894, EC 6.3.2.2). Catalysed by glutamate---cysteine ligase catalytic subunit: GCLC (121339090); glutamate---cysteine ligase regulatory subunit: GCLM (121344936).
(2) gamma-L-Glutamyl-L-cysteine => Glutathione. ATP + gamma-L-Glutamyl-L-cysteine + Glycine <=> ADP + Orthophosphate + Glutathione (R00497, EC 6.3.2.3). Catalysed by glutathione synthase: GSS (121343803).

## De novo pyrimidine biosynthesis, glutamine (+ PRPP) => UMP (module M00051, partly present)
(1) L-Glutamine => Carbamoyl phosphate. 2 ATP + L-Glutamine + HCO3- + H2O <=> 2 ADP + Orthophosphate + L-Glutamate + Carbamoyl phosphate (R00575, EC 6.3.5.5). Catalysed by carbamoyl-phosphate synthase / aspartate carbamoyltransferase / dihydroorotase: CAD (121336253).
(2) Carbamoyl phosphate => N-Carbamoyl-L-aspartate. Carbamoyl phosphate + L-Aspartate <=> Orthophosphate + N-Carbamoyl-L-aspartate (R01397, EC 2.1.3.2). Catalysed by carbamoyl-phosphate synthase / aspartate carbamoyltransferase / dihydroorotase: CAD.
(3) N-Carbamoyl-L-aspartate => (S)-Dihydroorotate. (S)-Dihydroorotate + H2O <=> N-Carbamoyl-L-aspartate (R01993, EC 3.5.2.3). Catalysed by carbamoyl-phosphate synthase / aspartate carbamoyltransferase / dihydroorotase: CAD.
(4) (S)-Dihydroorotate => Orotate. (S)-Dihydroorotate + Quinone <=> Orotate + Hydroquinone (R01868, EC 1.3.5.2). Catalysed by dihydroorotate dehydrogenase: DHODH (121333934).
(5) Orotate + 5-Phospho-alpha-D-ribose 1-diphosphate => Orotidine 5'-phosphate. Orotidine 5'-phosphate + Diphosphate <=> Orotate + 5-Phospho-alpha-D-ribose 1-diphosphate (R01870, EC 2.4.2.10). Catalysed by uridine monophosphate synthetase: UMPS (121338465).
(6) Orotidine 5'-phosphate => UMP. Orotidine 5'-phosphate <=> UMP + CO2 (R00965, EC 4.1.1.23). Catalysed by uridine monophosphate synthetase: UMPS.

## Heme biosynthesis, bacteria, glutamyl-tRNA => coproporphyrin III => heme (module M00926, partly present)
(1) L-Glutamyl-tRNA(Glu) => (S)-4-Amino-5-oxopentanoate. Reaction R04109. No gene is listed for this step.
(2) (S)-4-Amino-5-oxopentanoate => 5-Aminolevulinate. Reaction R02272. No gene is listed for this step.
(3) 5-Aminolevulinate => Porphobilinogen. Reaction R00036 (ALAD), as in step 2 of module M00868.
(4) Porphobilinogen => Hydroxymethylbilane. Reaction R00084 (HMBS), as in step 3 of module M00868.
(5) Hydroxymethylbilane => Uroporphyrinogen III. Reaction R03165 (UROS), as in step 4 of module M00868.
(6) Uroporphyrinogen III => Coproporphyrinogen III. Reaction R03197 (UROD), as in step 5 of module M00868.
(7) Coproporphyrinogen III => Coproporphyrin III. Coproporphyrinogen III + 3 Oxygen <=> Coproporphyrin III + 3 Hydrogen peroxide (R04178, EC 1.3.3.15). Catalysed by protoporphyrinogen/coproporphyrinogen III oxidase: PPOX.
(8) Coproporphyrin III => Fe-coproporphyrin III. Fe-coproporphyrin III + 2 H+ <=> Coproporphyrin III + Fe2+ (R11329, EC 4.99.1.9). Catalysed by protoporphyrin/coproporphyrin ferrochelatase: FECH.
(9) Fe-coproporphyrin III => Heme. Reaction R11522. No gene is listed for this step.

## NAD biosynthesis, aspartate => quinolinate => NAD (module M00115, partly present)
(1) L-Aspartate => Iminoaspartate. L-Aspartate + NAD+ <=> Iminoaspartate + NADH + H+ (R07410, EC 1.4.1.21). Catalysed by aspartate dehydrogenase: ASPDH (121337854). Alternatively: L-Aspartate + NADP+ <=> Iminoaspartate + NADPH + H+ (R07407, EC 1.4.1.21). Catalysed by aspartate dehydrogenase: ASPDH.
(2) Iminoaspartate => Quinolinate. Reaction R04292. No gene is listed for this step.
(3) Quinolinate => Nicotinate D-ribonucleotide. Reaction R03348 (QPRT), as in step 7 of module M00912.
(4) Nicotinate D-ribonucleotide => Deamino-NAD+. Reaction R03005 (NMNAT3, NMNAT1, NMNAT2), as in step 8 of module M00912.
(5) Deamino-NAD+ => NAD+. Reaction R00257 (NADSYN1), as in step 9 of module M00912.

## Lipoic acid biosynthesis, plants and bacteria, octanoyl-ACP => dihydrolipoyl-E2/H (module M00881, partly present)
(1) Octanoyl-[acp] => [Lipoyl-carrier protein E2]-N6-octanoyl-L-lysine. Octanoyl-[acp] + Lipoyl-carrier protein E2 <=> [Lipoyl-carrier protein E2]-N6-octanoyl-L-lysine + Acyl-carrier protein (R12427, EC 2.3.1.181). Catalysed by lipoyltransferase 1: LIPT1.
(2) [Lipoyl-carrier protein E2]-N6-octanoyl-L-lysine => Enzyme N6-(dihydrolipoyl)lysine. [Lipoyl-carrier protein E2]-N6-octanoyl-L-lysine + [Fe-S] cluster scaffold protein carrying a [4Fe-4S]2+ cluster + 2 S-Adenosyl-L-methionine + 2 Reduced [2Fe-2S] ferredoxin + 8 H+ <=> Enzyme N6-(dihydrolipoyl)lysine + [Fe-S] cluster scaffold protein + 2 Hydrogen sulfide + 4 Fe2+ + 2 L-Methionine + 2 5'-Deoxyadenosine + 2 Oxidized [2Fe-2S] ferredoxin (R12423, EC 2.8.1.8). Catalysed by lipoyl synthase: LIAS.
(3) From the substrate of step 1: Octanoyl-[acp] => [Glycine cleavage system H]-N6-octanoyl-L-lysine. Reaction R12428 (LIPT2), as in step 1 of module M00883.
(4) [Glycine cleavage system H]-N6-octanoyl-L-lysine => Dihydrolipoylprotein. Reaction R12424 (LIAS), as in step 2 of module M00883.

## Further reactions
- L-Glutamate => L-Glutamyl-tRNA(Glu). tRNA(Glu) + L-Glutamate + ATP <=> L-Glutamyl-tRNA(Glu) + Diphosphate + AMP (R05578, EC 6.1.1.17). Catalysed by glutamyl-tRNA synthetase: EARS2 (121334423); bifunctional glutamyl/prolyl-tRNA synthetase: EPRS1 (121334144).
- Malonyl-[acp] methyl ester => 3-Ketoglutaryl-[acp] methyl ester. Malonyl-[acp] methyl ester + Malonyl-[acyl-carrier protein] <=> 3-Ketoglutaryl-[acp] methyl ester + CO2 + Acyl-carrier protein (R10115, EC 2.3.1.179). Catalysed by 3-oxoacyl-[acyl-carrier-protein] synthase II: OXSM (121339630).
- Glutaryl-[acp] methyl ester => 3-Ketopimeloyl-[acp] methyl ester. Glutaryl-[acp] methyl ester + Malonyl-[acyl-carrier protein] <=> 3-Ketopimeloyl-[acp] methyl ester + CO2 + Acyl-carrier protein (R10119, EC 2.3.1.179). Catalysed by 3-oxoacyl-[acyl-carrier-protein] synthase II: OXSM.
- FMN => FAD. ATP + FMN <=> Diphosphate + FAD (R00161, EC 2.7.7.2). Catalysed by FAD synthetase: FLAD1 (121332175).
- 5-Methoxy-2-methyl-3-(all-trans-polyprenyl)benzene-1,4-diol => 3-Demethylubiquinol. 5-Methoxy-2-methyl-3-(all-trans-polyprenyl)benzene-1,4-diol + Reduced acceptor + Oxygen <=> 3-Demethylubiquinol + Acceptor + H2O (R12067, EC 1.14.99.60). Catalysed by 3-demethoxyubiquinol 3-hydroxylase: COQ7.
- Cob(II)yrinate a,c diamide => Adenosyl cobyrinate a,c diamide. 2 ATP + 2 Cob(II)yrinate a,c diamide + [Reduced NADPH---hemoprotein reductase] <=> 2 Triphosphate + 2 Adenosyl cobyrinate a,c diamide + [Oxidized NADPH---hemoprotein reductase] (R12184, EC 2.5.1.17). Catalysed by cob(I)alamin adenosyltransferase: MMAB (121338870).
- D-Fructose 6-phosphate => D-Mannose 6-phosphate. D-Mannose 6-phosphate <=> D-Fructose 6-phosphate (R00772, EC 5.3.1.8). Catalysed by mannose-6-phosphate isomerase: MPI (121343445).
- D-Mannose 6-phosphate <=> D-Mannose 1-phosphate (R01818, EC 5.4.2.8). Catalysed by phosphomannomutase: PMM2 (121334369), PMM1 (121342407).
- D-Mannose 1-phosphate => GDP-mannose. GTP + D-Mannose 1-phosphate <=> Diphosphate + GDP-mannose (R00885, EC 2.7.7.13). Catalysed by mannose-1-phosphate guanylyltransferase: GMPPA (121335290), GMPPB (121347198).
- Dihydropteroate => Dihydrofolate. ATP + Dihydropteroate + L-Glutamate <=> ADP + Orthophosphate + Dihydrofolate (R02237, EC 6.3.2.17). Catalysed by folylpolyglutamate synthase: FPGS (121337085).
- Dihydrofolate <=> Tetrahydrofolate. Tetrahydrofolate + NAD+ <=> Dihydrofolate + NADH + H+ (R00936, EC 1.5.1.3). Catalysed by dihydrofolate reductase: DHFR (121347765).
- Dihydrofolate <=> Tetrahydrofolate. Tetrahydrofolate + NADP+ <=> Dihydrofolate + NADPH + H+ (R00939, EC 1.5.1.3). Catalysed by dihydrofolate reductase: DHFR.
- 2-Oxo-3-hydroxy-4-phosphobutanoate <=> O-Phospho-4-hydroxy-L-threonine. O-Phospho-4-hydroxy-L-threonine + 2-Oxoglutarate <=> 2-Oxo-3-hydroxy-4-phosphobutanoate + L-Glutamate (R05085, EC 2.6.1.52). Catalysed by phosphoserine aminotransferase: PSAT1 (121331662).
- Pyridoxine phosphate => Pyridoxal phosphate. Pyridoxine phosphate + Oxygen <=> Hydrogen peroxide + Pyridoxal phosphate (R00278, EC 1.4.3.5). Catalysed by pyridoxamine 5'-phosphate oxidase: PNPO (121334838).
- Thiamin monophosphate => Thiamine. Thiamin monophosphate + H2O <=> Thiamine + Orthophosphate (R02135, EC 3.1.3.1). Catalysed by alkaline phosphatase: 121336710, 121336713, ALPL (121343908).
- Thiamine => Thiamin diphosphate. ATP + Thiamine <=> AMP + Thiamin diphosphate (R00619, EC 2.7.6.2). Catalysed by thiamine pyrophosphokinase: TPK1 (121346989).
- L-Valine <=> 3-Methyl-2-oxobutanoic acid. L-Valine + 2-Oxoglutarate <=> 3-Methyl-2-oxobutanoic acid + L-Glutamate (R01214, EC 2.6.1.42). Catalysed by branched-chain amino acid aminotransferase: BCAT1 (121332914).
- 3-Aminopropanal => beta-Alanine. 3-Aminopropanal + NAD+ + H2O <=> beta-Alanine + NADH + H+ (R00904, EC 1.2.1.3). Catalysed by aldehyde dehydrogenase (NAD+): ALDH2 (121338962), 121345795.
- 7,8-Dihydroneopterin 3'-triphosphate => 7,8-Dihydroneopterin. 7,8-Dihydroneopterin 3'-triphosphate + 3 H2O <=> 7,8-Dihydroneopterin + 3 Orthophosphate (R04620, EC 3.1.3.1). Catalysed by alkaline phosphatase: 121336710, 121336713, ALPL.
- Phylloquinol => Vitamin K1 epoxide. Gla protein + Vitamin K1 epoxide + H2O <=> Gla protein precursor + Phylloquinol + CO2 + Oxygen (R05144, EC 4.1.1.90). Catalysed by vitamin K-dependent gamma-carboxylase: GGCX (121346663).
- Vitamin K1 epoxide => Phylloquinone. Phylloquinone + Oxidized dithiothreitol + H2O <=> Vitamin K1 epoxide + Dithiothreitol (R03511, EC 1.17.4.4). Catalysed by vitamin-K-epoxide reductase (warfarin-sensitive): 121344773, VKORC1L1 (121345750).
- Heme => Heme O. Heme + H2O + trans,trans-Farnesyl diphosphate <=> Heme O + Diphosphate (R07411, EC 2.5.1.141). Catalysed by heme o synthase: 121338283.
- Heme O => Heme A. Heme O + H2O + 2 Acceptor <=> Heme A + 2 Reduced acceptor (R07412, EC 1.17.99.9). Catalysed by heme a synthase: COX15 (121341842).
- GTP => 7,8-Dihydroneopterin 3'-triphosphate. GTP + H2O <=> 7,8-Dihydroneopterin 3'-triphosphate + Formate (R00424, EC 3.5.4.16). Catalysed by GTP cyclohydrolase IA: GCH1 (121340450).
- 7,8-Dihydroneopterin 3'-triphosphate => 6-Pyruvoyltetrahydropterin. 7,8-Dihydroneopterin 3'-triphosphate <=> 6-Pyruvoyltetrahydropterin + Triphosphate (R04286, EC 4.2.3.12). Catalysed by 6-pyruvoyltetrahydropterin/6-carboxytetrahydropterin synthase: PTS (121340908).
- 6-Pyruvoyltetrahydropterin => Tetrahydrobiopterin. Tetrahydrobiopterin + 2 NADP+ <=> 6-Pyruvoyltetrahydropterin + 2 NADPH + 2 H+ (R08208, EC 1.1.1.153). Catalysed by sepiapterin reductase: SPR (121348278).
- Menaquinol => 2,3-Epoxymenaquinone. 2,3-Epoxymenaquinone + Gla protein + H2O <=> Menaquinol + Gla protein precursor + CO2 + Oxygen (R09991, EC 4.1.1.90). Catalysed by vitamin K-dependent gamma-carboxylase: GGCX.
- 2,3-Epoxymenaquinone => Menaquinone. 2,3-Epoxymenaquinone + Dithiothreitol <=> Menaquinone + Oxidized dithiothreitol + H2O (R09992, EC 1.17.4.4). Catalysed by vitamin-K-epoxide reductase (warfarin-sensitive): 121344773, VKORC1L1.
- NAD+ => NADP+. ATP + NAD+ <=> ADP + NADP+ (R00104, EC 2.7.1.23). Catalysed by NAD+ kinase: NADK2 (121343776), NADK (121344017).
- Dihydrofolate <=> Folate. Dihydrofolate + NAD+ <=> Folate + NADH + H+ (R02235, EC 1.5.1.3). Catalysed by dihydrofolate reductase: DHFR.
- Folate => Tetrahydrofolate. Tetrahydrofolate + 2 NAD+ <=> Folate + 2 NADH + 2 H+ (R00937, EC 1.5.1.3). Catalysed by dihydrofolate reductase: DHFR.
- Tetrahydrofolate <=> THF-L-glutamate. ATP + Tetrahydrofolate + L-Glutamate <=> ADP + Orthophosphate + THF-L-glutamate (R00942, EC 6.3.2.17). Catalysed by folylpolyglutamate synthase: FPGS.
- Folate => Tetrahydrofolate. Tetrahydrofolate + 2 NADP+ <=> Folate + 2 NADPH + 2 H+ (R00940, EC 1.5.1.3). Catalysed by dihydrofolate reductase: DHFR.
- Dihydrofolate <=> Folate. Dihydrofolate + NADP+ <=> Folate + NADPH + H+ (R02236, EC 1.5.1.3). Catalysed by dihydrofolate reductase: DHFR.
- Enzyme N6-(dihydrolipoyl)lysine <=> Enzyme N6-(lipoyl)lysine. Enzyme N6-(dihydrolipoyl)lysine + NAD+ <=> Enzyme N6-(lipoyl)lysine + NADH + H+ (R07618, EC 1.8.1.4). Catalysed by dihydrolipoyl dehydrogenase: DLD (121336327).
- beta-Carotene => Retinal. beta-Carotene + Oxygen <=> 2 Retinal (R00032, EC 1.13.11.63). Catalysed by beta-carotene 15,15'-dioxygenase: BCO1 (121333966).
- Pyridoxal <=> Pyridoxal phosphate. Pyridoxal phosphate + H2O <=> Pyridoxal + Orthophosphate (R00173, EC 3.1.3.74). Catalysed by pyridoxal phosphatase: PDXP (121342432); pyridoxal phosphate phosphatase PHOSPHO2: PHOSPHO2 (121335535).
- Pyridoxal <=> Pyridoxal phosphate. ATP + Pyridoxal <=> ADP + Pyridoxal phosphate (R00174, EC 2.7.1.35). Catalysed by pyridoxine kinase: PDXK (121333425).
- L-Methionine => S-Adenosyl-L-methionine. Orthophosphate + Diphosphate + S-Adenosyl-L-methionine <=> ATP + L-Methionine + H2O (R00177, EC 2.5.1.6). Catalysed by S-adenosylmethionine synthetase: MAT2B (121332290), MAT1A (121336103), MAT2A (121346669).
- Nicotinate => Nicotinate D-ribonucleotide. Nicotinate D-ribonucleotide + Diphosphate + ADP + Orthophosphate <=> Nicotinate + 5-Phospho-alpha-D-ribose 1-diphosphate + ATP + H2O + H+ (R01724, EC 6.3.4.21). Catalysed by nicotinate phosphoribosyltransferase: NAPRT (121333399).
- Cob(I)alamin => Cobamide coenzyme. ATP + Cob(I)alamin <=> Triphosphate + Cobamide coenzyme (R01492, EC 2.5.1.17). Catalysed by cob(I)alamin adenosyltransferase: MMAB.
- Pyridoxine <=> Pyridoxine phosphate. ATP + Pyridoxine <=> ADP + Pyridoxine phosphate (R01909, EC 2.7.1.35). Catalysed by pyridoxine kinase: PDXK.
- Pyridoxine <=> Pyridoxine phosphate. Pyridoxine + Orthophosphate <=> Pyridoxine phosphate + H2O (R01911, EC 3.1.3.74). Catalysed by pyridoxal phosphatase: PDXP; pyridoxal phosphate phosphatase PHOSPHO2: PHOSPHO2.
- Retinol <=> Retinal. Retinol + NAD+ <=> Retinal + NADH + H+ (R02124, EC 1.1.1.105). Catalysed by all-trans-retinol dehydrogenase (NAD+): SDR16C5 (121340184), 121340263.
- 3-(4-Hydroxyphenyl)pyruvate => Homogentisate. 3-(4-Hydroxyphenyl)pyruvate + Oxygen <=> Homogentisate + CO2 (R02521, EC 1.13.11.27). Catalysed by 4-hydroxyphenylpyruvate dioxygenase: HPD (121338909).
- L-Cysteine => [Enzyme]-S-sulfanylcysteine. [Enzyme]-cysteine + L-Cysteine <=> [Enzyme]-S-sulfanylcysteine + L-Alanine (R07460, EC 2.8.1.7). Catalysed by cysteine desulfurase: NFS1 (121337205).
- Retinol <=> Retinal. Retinol + NADP+ <=> Retinal + NADPH + H+ (R08379, EC 1.1.1.300). Catalysed by short-chain dehydrogenase/reductase 3: DHRS3 (121343945); retinol dehydrogenase 12: 121340832.
- 7,8-Dihydrobiopterin => Tetrahydrobiopterin. Tetrahydrobiopterin + NADP+ <=> 7,8-Dihydrobiopterin + NADPH + H+ (R11765, EC 1.5.1.3). Catalysed by dihydrofolate reductase: DHFR.
- THF-polyglutamate <=> THF-polyglutamate. ATP + THF-polyglutamate(n) + L-Glutamate <=> ADP + Orthophosphate + THF-polyglutamate(n+1) (R04241, EC 6.3.2.17). Catalysed by folylpolyglutamate synthase: FPGS.
- THF-polyglutamate => Tetrahydrofolate. THF-polyglutamate + (n-1) H2O <=> Tetrahydrofolate + (n-1) L-Glutamate (R04242, EC 3.4.19.9). Catalysed by gamma-glutamyl hydrolase: GGH (121340354).

## Modules complete in this genome
- Ubiquinone biosynthesis, eukaryotes, 4-hydroxybenzoate + polyprenyl-PP => ubiquinone (M00128)
- Ascorbate biosynthesis, animals, glucose-1P => ascorbate (M00129)
- Adenine ribonucleotide biosynthesis, IMP => ADP,ATP (M00049)
- Pyrimidine ribonucleotide biosynthesis, UMP => UDP/UTP,CDP/CTP (M00052)
- C1-unit interconversion, eukaryotes (M00141)
- Glutathione biosynthesis, glutamate => glutathione (M00118)
- Coenzyme A biosynthesis, pantothenate => CoA (M00120)
- Heme biosynthesis, animals and fungi, glycine => heme (M00868)
- Tetrahydrobiopterin biosynthesis, GTP => BH4 (M00842)
- Lipoic acid biosynthesis, eukaryotes, octanoyl-ACP => dihydrolipoyl-H (M00882)
- Lipoic acid biosynthesis, animals and bacteria, octanoyl-ACP => dihydrolipoyl-H => dihydrolipoyl-E2 (M00883)
- Molybdenum cofactor biosynthesis, GTP => molybdenum cofactor (M00880)
- NAD biosynthesis, tryptophan => quinolinate => NAD (M00912)
